One subsystem of output_orthofinder_from_IAI1 (PaulineGHG/aucomana), a genome-scale metabolic model of an organism or community that the file does not name: 9 reactions and 8 genes.

- H+ + 2-C-methyl-D-erythritol 4-phosphate + CTP => 4-(cytidine 5'-diphospho)-2-C-methyl-D-erythritol + diphosphate in the cytosol. 4-diphosphocytidyl-2C-methyl-D-erythritol synthase, encoded by CP000802_1_2876.
- 4-(cytidine 5'-diphospho)-2-C-methyl-D-erythritol + ATP => H+ + 2-phospho-4-(cytidine 5'-diphospho)-2-C-methyl-D-erythritol + ADP in the cytosol. 4-diphosphocytidyl-2-C-methylerythritol kinase, encoded by CP000802_1_1307.
- 2-phospho-4-(cytidine 5'-diphospho)-2-C-methyl-D-erythritol => 2-C-methyl-D-erythritol-2,4-cyclodiphosphate + CMP in the cytosol. 2C-methyl-D-erythritol 2,4-cyclodiphosphate synthase, encoded by CP000802_1_2875.
- 2-C-methyl-D-erythritol-2,4-cyclodiphosphate + 2 a reduced ferredoxin [iron-sulfur] cluster + H+ => (E)-4-hydroxy-3-methylbut-2-en-1-yl diphosphate + 2 an oxidized ferredoxin [iron-sulfur] cluster + H2O in the cytosol. 1-hydroxy-2-methyl-2-(E)-butenyl 4-diphosphate synthase, encoded by CP000802_1_2653.
- (E)-4-hydroxy-3-methylbut-2-en-1-yl diphosphate + 2 a reduced ferredoxin [iron-sulfur] cluster + 2 H+ => isopentenyl diphosphate + 2 an oxidized ferredoxin [iron-sulfur] cluster + H2O in the cytosol. 1-hydroxy-2-methyl-2-(E)-butenyl 4-diphosphate reductase, 4Fe-4S protein, encoded by CP000802_1_0031.
- isopentenyl diphosphate <=> prenyl diphosphate in the cytosol. isopentenyl diphosphate isomerase, encoded by CP000802_1_3043.
- (E)-4-hydroxy-3-methylbut-2-en-1-yl diphosphate + 2 a reduced ferredoxin [iron-sulfur] cluster + 2 H+ => prenyl diphosphate + 2 an oxidized ferredoxin [iron-sulfur] cluster + H2O in the cytosol. 1-hydroxy-2-methyl-2-(E)-butenyl 4-diphosphate reductase, 4Fe-4S protein, encoded by CP000802_1_0031.
- 2-C-methyl-D-erythritol 4-phosphate + NADP+ <=> 1-deoxy-D-xylulose 5-phosphate + NADPH + H+ in the cytosol. 1-deoxy-D-xylulose 5-phosphate reductoisomerase, encoded by CP000802_1_0176.
- H+ + pyruvate + D-glyceraldehyde 3-phosphate => 1-deoxy-D-xylulose 5-phosphate + CO2 in the cytosol. 1-deoxyxylulose-5-phosphate synthase, thiamine-requiring, FAD-requiring, encoded by CP000802_1_0490.

Subsystem: methylerythritol phosphate pathway II